One subsystem of AGORA2 Escherichia coli KTE87, a genome-scale metabolic model of Escherichia coli KTE87, version 2.01: 13 reactions and 8 genes.

- N-Acetyl-D-galactosaminyl-1,4-beta-N-acetylneuraminyl-2,3-alpha-D- galactosyl-1,4-beta-D-glucosylceramide + H2O <=> N-acetylneuraminate + GA2 in the cytosol. N-Acetyl-D-galactosaminyl-(N-acetylneuraminyl)-D-galactosyl-D-glucosylceramide Hydrolase, encoded by WP_032150834.1.
- beta-D-Galactosyl-1,4-beta-D-glucosylceramide + N-acetylneuraminate <=> alpha-N-acetylneuraminosyl-(2->3)-beta-D-galactosyl-(1->4)-beta-D-glucosylceramide(1-) + H2O in the cytosol. (N-Acetylneuraminyl)-D-galactosyl-D-glucosylceramide hydrolase, encoded by WP_032150834.1.
- beta-D-Galactosyl-1,4-beta-D-glucosylceramide + H2O <=> D-Galactose + D-glucosyl-N-acylsphingosine in the cytosol. beta-D-Galactosyl-1,4-beta-D-glucosylceramide galactohydrolase, encoded by WP_000177874.1 or A1W7_RS19790.
- beta-D-Galactosyl-1,4-beta-D-glucosylceramide + H2O <=> beta D-Galactose + D-glucosyl-N-acylsphingosine in the cytosol. beta-D-Galactosyl-1,4-beta-D-glucosylceramide galactohydrolase, encoded by A1W7_RS19790 or WP_000177874.1.
- ceramide 1-phosphate(2-) + H2O => N-acylsphingosine + phosphate in the cytosol. Phosphatidate Phosphatase (EC 3.1.3.4), encoded by WP_001298457.1.
- N-acylsphingosine + Phosphatidylcholine => diglyceride + sphingomyelin betaine in the cytosol. Sphingomyelin Synthase (Homo Sapiens), encoded by WP_000461633.1. MetaNetX MNXR104453.
- H2O + sphingomyelin betaine => choline phosphate(1-) + N-acylsphingosine + H+ in the cytosol. Sphingomyelin Phosphodiesterase (EC 3.1.4.12), encoded by A1W7_RS23270.
- Phosphodimethylethanolamine + S-Adenosyl-L-methionine <=> S-Adenosyl-L-homocysteine + choline phosphate(1-) in the cytosol. S-Adenosyl-L-Methionine:Phosphodimethylethanolamine N-Methyltransferase (EC 2.1.1.103), encoded by WP_000139092.1. KEGG R06869; MetaNetX MNXR105386.
- N-methylethanolaminium phosphate(1-) + S-Adenosyl-L-methionine <=> Phosphodimethylethanolamine + S-Adenosyl-L-homocysteine + 2 H+ in the cytosol. S-Adenosyl-L-Methionine:Methylethanolamine Phosphate N-Methyltransferase (EC 2.1.1.103), encoded by WP_000139092.1. KEGG R06868; MetaNetX MNXR105385.
- H2O + sphingosine 1-phosphate(1-) => phosphate + sphingosine(1+) in the cytosol. Phosphatidate Phosphatase (EC 3.1.3.4), encoded by WP_001298457.1.
- N-acetylneuraminosyl-D-galactosyl-N-acetyl-D-galactosaminyl-(N-acetylneuraminosyl)-D-galactosyl-D-glucosylceramide dianion + H2O => N-acetylneuraminate + ganglioside GM1 in the cytosol. Sialidase, Cytosol (Neu2), encoded by WP_032150834.1.
- H+ + Palmitoyl-CoA (n-C16:0CoA) + L-serine => (2S)-1-hydroxy-3-oxooctadecan-2-aminium + CO2 + CoA in the cytosol. Serine C-Palmitoyltransferase (EC 2.3.1.50), encoded by WP_000184858.1. KEGG R01281; MetaNetX MNXR104347.
- H2O + (2S,3R)-2-azaniumyl-3-hydroxyoctadecyl phosphate => phosphate + sphinganine(1+) in the cytosol. 3-Sn-Phosphatidate Phosphohydrolase Sphingolipid Metabolism (EC 3.1.3.4), encoded by WP_001298457.1.

Subsystem: Sphingolipid metabolism